L-serine degradation in Bifidobacterium animalis
Subsystem of YL2 (AGStecher/OMM12-Resource), a genome-scale metabolic model of Bifidobacterium animalis. It holds 3 reactions and 1 gene.

- L-Serine -> Pyruvate + NH3 in the cytosol. L-serine ammonia-lyase (EC 4.3.1.17, 4.2.1.13), encoded by QQQ90941_1. KEGG R00220, R00223; MetaNetX MNXR104339.
- L-Serine <-> H2O + Dehydroalanine in the cytosol. L-Serine hydro-lyase (deaminating) (EC 4.3.1.17, 4.2.1.13), encoded by QQQ90941_1. KEGG R00590; MetaNetX MNXR104344.
- H2O + Dehydroalanine -> Pyruvate + NH3 in the cytosol. 2-Aminoacrylate aminohydrolase (EC 4.3.1.17, 4.2.1.13), encoded by QQQ90941_1. KEGG R08698; MetaNetX MNXR94778.